AGORA2 Exiguobacterium nov ERR2221364: Pyrimidine synthesis
Organism: Exiguobacterium nov ERR2221364
23 reactions and 17 genes.

1. Carbamoyl-Phosphate Synthase (Glutamine-Hydrolysing), EC 6.3.5.5
   2 ATP + L-glutamine + Water + Bicarbonate → 2 ADP + Carbamoyl phosphate + L-glutamate + 2 proton + hydrogenphosphate  (cytosol)
   Genes: (ERR2221364.contigs.RAST.CDS.2490 or ERR2221364.contigs.RAST.CDS.3088) and (ERR2221364.contigs.RAST.CDS.2491 or ERR2221364.contigs.RAST.CDS.3087)

2. aspartate carbamoyltransferase, EC 2.1.3.2
   L-aspartate + Carbamoyl phosphate → N-Carbamoyl-L-aspartate + proton + hydrogenphosphate  (cytosol)
   Genes: ERR2221364.contigs.RAST.CDS.3085

3. Dihydroorotase, EC 3.5.2.3
   (S)-dihydroorotate + Water ⇌ N-Carbamoyl-L-aspartate + proton  (cytosol)
   Genes: ERR2221364.contigs.RAST.CDS.3086

4. CTP Synthase (Glutamine), EC 6.3.4.2
   ATP + L-glutamine + Water + UTP → ADP + CTP + L-glutamate + 2 proton + hydrogenphosphate  (cytosol)
   Genes: ERR2221364.contigs.RAST.CDS.2408

5. dihydoorotic acid dehydrogenase (quinone8), EC 1.3.5.2
   (S)-dihydroorotate + Ubiquinone-8 → Orotate + Ubiquinol-8  (cytosol)
   Genes: ERR2221364.contigs.RAST.CDS.3090 and ERR2221364.contigs.RAST.CDS.3089

6. Orotidine-5-phosphate pyrophosphate phosphoribosyltransferase, EC 2.4.2.10
   Orotate + 5-Phospho-alpha-D-ribose 1-diphosphate → Orotidine 5-phosphate + Diphosphate  (cytosol)
   Genes: ERR2221364.contigs.RAST.CDS.3092

7. Orotidine-5-Phosphate Decarboxylase, EC 4.1.1.23
   proton + Orotidine 5-phosphate → Carbon dioxide + UMP  (cytosol)
   Genes: ERR2221364.contigs.RAST.CDS.3091

8. dihydroorotic acid (menaquinone-8), EC 1.3.5.2
   (S)-dihydroorotate + Menaquinone 8 → Menaquinol 8 + Orotate  (cytosol)
   Genes: ERR2221364.contigs.RAST.CDS.3089 and ERR2221364.contigs.RAST.CDS.3090

9. Uridine Kinase (ATP:Uridine), EC 2.7.1.213, 2.7.1.48
   ATP + Uridine → ADP + proton + UMP  (cytosol)
   Genes: ERR2221364.contigs.RAST.CDS.2964

10. cytidine kinase (dCTP:Cytidine), EC 2.7.1.48
   Cytidine + dCTP → CMP + dCDP + proton  (cytosol)
   Genes: ERR2221364.contigs.RAST.CDS.2964

11. cytidine kinase (dUTP:Cytidine), EC 2.7.1.48
   Cytidine + dUTP → CMP + dUDP + proton  (cytosol)
   Genes: ERR2221364.contigs.RAST.CDS.2964

12. cytidine kinase (dATP:Cytidine), EC 2.7.1.48
   Cytidine + dATP → CMP + dADP + proton  (cytosol)
   Genes: ERR2221364.contigs.RAST.CDS.2964

13. cytidine kinase (dGTP:Cytidine), EC 2.7.1.48
   Cytidine + dGTP → CMP + dGDP + proton  (cytosol)
   Genes: ERR2221364.contigs.RAST.CDS.2964

14. cytidine kinase (dTTP:Cytidine), EC 2.7.1.48
   Cytidine + dTTP → CMP + dTDP + proton  (cytosol)
   Genes: ERR2221364.contigs.RAST.CDS.2964

15. uridine kinase (GTP:Uridine), EC 2.7.1.48
   GTP + Uridine → GDP + proton + UMP  (cytosol)
   Genes: ERR2221364.contigs.RAST.CDS.2964

16. uridine kinase (ITP:Uridine), EC 2.7.1.48
   ITP(3-) + Uridine → proton + IDP(3-) + UMP  (cytosol)
   Genes: ERR2221364.contigs.RAST.CDS.2964

17. uridine kinase (UTP:Uridine), EC 2.7.1.48
   Uridine + UTP → proton + UDP + UMP  (cytosol)
   Genes: ERR2221364.contigs.RAST.CDS.2964

18. uridine kinase (dCTP:Uridine), EC 2.7.1.48
   dCTP + Uridine → dCDP + proton + UMP  (cytosol)
   Genes: ERR2221364.contigs.RAST.CDS.2964

19. uridine kinase (dUTP:Uridine), EC 2.7.1.48
   dUTP + Uridine → dUDP + proton + UMP  (cytosol)
   Genes: ERR2221364.contigs.RAST.CDS.2964

20. uridine kinase (dATP:Uridine), EC 2.7.1.48
   dATP + Uridine → dADP + proton + UMP  (cytosol)
   Genes: ERR2221364.contigs.RAST.CDS.2964

21. uridine kinase (dGTP:Uridine), EC 2.7.1.48
   dGTP + Uridine → dGDP + proton + UMP  (cytosol)
   Genes: ERR2221364.contigs.RAST.CDS.2964

22. uridine kinase (dTTP:Uridine), EC 2.7.1.48
   dTTP + Uridine → dTDP + proton + UMP  (cytosol)
   Genes: ERR2221364.contigs.RAST.CDS.2964

23. yUMP synthetase, EC 4.2.1.70
   alpha-D-Ribose 5-phosphate + uracil ⇌ Water + Pseudouridine 5-phosphate  (cytosol)
   Genes: (ERR2221364.contigs.RAST.CDS.3196 and ERR2221364.contigs.RAST.CDS.356) or (ERR2221364.contigs.RAST.CDS.2762 and unknown gene and ERR2221364.contigs.RAST.CDS.3082 and unknown gene and ERR2221364.contigs.RAST.CDS.2258 and unknown gene)